One subsystem of output_pathwaytools_CFT073 (PaulineGHG/aucomana), a genome-scale metabolic model of an organism or community that the file does not name: 3 reactions and 3 genes.

1. Selenide,water dikinase
   H2O + selenide + ATP -> selenophosphate + phosphate + AMP  (cytosol)
   Genes: c2167

2. L-seryl-tRNA(Sec) selenium transferase
   selenophosphate + an L-seryl-[tRNAsec] -> phosphate + an L-selenocysteinyl-[tRNAsec]  (cytosol)
   Genes: c4412

3. Seryl-tRNA synthetase
   a tRNAsec + L-serine + ATP -> an L-seryl-[tRNAsec] + diphosphate + AMP  (cytosol)
   Genes: c1030

Genes: c2167, c4412, c1030

Subsystem: L-selenocysteine biosynthesis I (bacteria)